Fructose and mannose metabolism in an organism or community that the file does not name
Subsystem of lane122s000599_bin.1.p (franciscozorrilla/soil_auxo), a genome-scale metabolic model of an organism or community that the file does not name. It holds 3 reactions and 3 genes.
The model file names no subsystems; reactions are grouped by the subsystem or pathway that their identifiers have in BiGG, VMH, KEGG or MetaCyc, so a group may be only a fragment of its pathway.

- D-Fructose 1-phosphate <=> Dihydroxyacetone phosphate + D-Glyceraldehyde in the cytosol. D Fructose 1 phosphate D glyceraldehyde 3 phosphate lyase (EC 4.1.2.13), encoded by NODE_70_length_6748_cov_2_866737_8.
- GTP + H+ + D-Mannose 1-phosphate => GDP-D-mannose + Diphosphate in the cytosol. Mannose 1 phosphate guanylyltransferase (EC 2.7.7.13), encoded by NODE_71_length_6745_cov_1_978104_7.
- Nicotinamide adenine dinucleotide + D-Sorbitol => D-Fructose + H+ + Nicotinamide adenine dinucleotide - reduced in the cytosol. D sorbitol dehydrogenase  D fructose producing (EC 1.1.1.14, 1.1.1.15), encoded by NODE_20_length_14061_cov_2_708524_10.

Genes: NODE_70_length_6748_cov_2_866737_8, NODE_71_length_6745_cov_1_978104_7, NODE_20_length_14061_cov_2_708524_10